One subsystem of AGORA2 Escherichia coli 2875000, a genome-scale metabolic model of Escherichia coli 2875000, version 2.01: 18 reactions and 9 genes.

- L-alanyl-L-aspartate + Water ⇌ L-alanine + L-aspartate in the cytosol. Hydrolysis of L-alanyl-L-aspartate (EC 3.4.11.23), encoded by (WP_001018194.1 or EC2875000_RS21645) or EC2875000_RS00815 or EC2875000_RS10670 or EC2875000_RS17765 or EC2875000_RS21205 or EC2875000_RS18325 or EC2875000_RS10045 or (EC2875000_RS00430 or EC2875000_RS18325). MetaNetX MNXR63966.
- L-alanyl-L-glutamine + Water ⇌ L-alanine + L-glutamine in the cytosol. Hydrolysis of L-alanyl-L-glutamine (EC 3.4.11.23), encoded by (WP_001018194.1 or EC2875000_RS21645) or EC2875000_RS00815 or EC2875000_RS10670 or EC2875000_RS17765 or EC2875000_RS21205 or EC2875000_RS18325 or EC2875000_RS10045 or (EC2875000_RS18325 or EC2875000_RS00430). MetaNetX MNXR63967.
- L-alanyl-L-glutamate + Water ⇌ L-alanine + L-glutamate in the cytosol. Hydrolysis of L-alanyl-L-glutamate (EC 3.4.11.23), encoded by (WP_001018194.1 or EC2875000_RS21645) or EC2875000_RS00815 or EC2875000_RS10670 or EC2875000_RS17765 or EC2875000_RS21205 or EC2875000_RS18325 or EC2875000_RS10045 or (EC2875000_RS18325 or EC2875000_RS00430). MetaNetX MNXR46338.
- L-alanylglycine + Water ⇌ L-alanine + Glycine in the cytosol. Hydrolysis of L-alanylglycine (EC 3.4.11.23), encoded by (WP_001018194.1 or EC2875000_RS21645) or EC2875000_RS00815 or EC2875000_RS10670 or EC2875000_RS17765 or EC2875000_RS21205 or EC2875000_RS18325 or EC2875000_RS10045 or (EC2875000_RS18325 or EC2875000_RS00430). MetaNetX MNXR63968.
- L-alanyl-L-histidine + Water ⇌ L-alanine + L-histidine in the cytosol. Hydrolysis of L-alanyl-L-histidine (EC 3.4.11.23), encoded by (WP_001018194.1 or EC2875000_RS21645) or EC2875000_RS00815 or EC2875000_RS10670 or EC2875000_RS17765 or EC2875000_RS21205 or EC2875000_RS18325 or EC2875000_RS10045 or (EC2875000_RS00430 or EC2875000_RS18325). MetaNetX MNXR63969.
- L-alanyl-L-leucine + Water ⇌ L-alanine + L-leucine in the cytosol. Hydrolysis of L-alanyl-L-leucine (EC 3.4.11.23), encoded by (WP_001018194.1 or EC2875000_RS21645) or EC2875000_RS00815 or EC2875000_RS10670 or EC2875000_RS17765 or EC2875000_RS21205 or EC2875000_RS18325 or EC2875000_RS10045 or (EC2875000_RS18325 or EC2875000_RS00430). MetaNetX MNXR14387.
- L-alanyl-L-threonine + Water ⇌ L-alanine + L-threonine in the cytosol. Hydrolysis of L-alanyl-L-threonine (EC 3.4.11.23), encoded by (EC2875000_RS21645 or WP_001018194.1) or EC2875000_RS00815 or EC2875000_RS10670 or EC2875000_RS17765 or EC2875000_RS21205 or EC2875000_RS18325 or EC2875000_RS10045 or (EC2875000_RS18325 or EC2875000_RS00430). MetaNetX MNXR80879.
- Water + L-methionyl-L-alanine ⇌ L-alanine + L-methionine in the cytosol. Hydrolysis of L-methionyl-L-alanine (EC 3.4.11.23), encoded by (WP_001018194.1 or EC2875000_RS21645) or EC2875000_RS00815 or EC2875000_RS10670 or EC2875000_RS17765 or EC2875000_RS21205 or EC2875000_RS18325 or EC2875000_RS10045 or (EC2875000_RS00430 or EC2875000_RS18325). MetaNetX MNXR80876.
- Glycyl-L-methionine + Water ⇌ Glycine + L-methionine in the cytosol. Hydrolysis of Glycyl-L-methionine (EC 3.4.11.23), encoded by (WP_001018194.1 or EC2875000_RS21645) or EC2875000_RS00815 or EC2875000_RS10670 or EC2875000_RS17765 or EC2875000_RS21205 or EC2875000_RS18325 or EC2875000_RS10045 or (EC2875000_RS00430 or EC2875000_RS18325). MetaNetX MNXR63965.
- Glycyl-L-asparagine + Water ⇌ L-asparagine + Glycine in the cytosol. Hydrolysis of Glycyl-L-asparagine (EC 3.4.11.23), encoded by (WP_001018194.1 or EC2875000_RS21645) or EC2875000_RS00815 or EC2875000_RS10670 or EC2875000_RS17765 or EC2875000_RS21205 or EC2875000_RS18325 or EC2875000_RS10045 or (EC2875000_RS18325 or EC2875000_RS00430). MetaNetX MNXR63971.
- Glycyl-L-aspartate + Water ⇌ L-aspartate + Glycine in the cytosol. Hydrolysis of Glycyl-L-aspartate (EC 3.4.11.23), encoded by (EC2875000_RS21645 or WP_001018194.1) or EC2875000_RS00815 or EC2875000_RS10670 or EC2875000_RS17765 or EC2875000_RS21205 or EC2875000_RS18325 or EC2875000_RS10045 or (EC2875000_RS18325 or EC2875000_RS00430). MetaNetX MNXR63975.
- Glycyl-L-glutamine + Water ⇌ L-glutamine + Glycine in the cytosol. Hydrolysis of Glycyl-L-glutamine (EC 3.4.11.23), encoded by (EC2875000_RS21645 or WP_001018194.1) or EC2875000_RS00815 or EC2875000_RS10670 or EC2875000_RS17765 or EC2875000_RS21205 or EC2875000_RS18325 or EC2875000_RS10045 or (EC2875000_RS00430 or EC2875000_RS18325). MetaNetX MNXR63972.
- Glycyl-L-glutamate + Water ⇌ L-glutamate + Glycine in the cytosol. Hydrolysis of Glycyl-L-glutamate (EC 3.4.11.23), encoded by (EC2875000_RS21645 or WP_001018194.1) or EC2875000_RS00815 or EC2875000_RS10670 or EC2875000_RS17765 or EC2875000_RS21205 or EC2875000_RS18325 or EC2875000_RS10045 or (EC2875000_RS18325 or EC2875000_RS00430). MetaNetX MNXR63973.
- Glycylleucine + Water ⇌ Glycine + L-leucine in the cytosol. Hydrolysis of Glycylleucine (EC 3.4.11.2), encoded by (EC2875000_RS21645 or WP_001018194.1) or EC2875000_RS00815 or EC2875000_RS10670 or EC2875000_RS17765 or EC2875000_RS21205 or EC2875000_RS18325 or EC2875000_RS10045 or (EC2875000_RS18325 or EC2875000_RS00430). MetaNetX MNXR100349.
- Glycylphenylalanine + Water ⇌ Glycine + L-phenylalanine in the cytosol. Hydrolysis of Glycylphenylalanine (EC 3.4.11.2), encoded by (EC2875000_RS21645 or WP_001018194.1) or EC2875000_RS00815 or EC2875000_RS10670 or EC2875000_RS17765 or EC2875000_RS21205 or EC2875000_RS18325 or EC2875000_RS10045 or (EC2875000_RS00430 or EC2875000_RS18325). MetaNetX MNXR100357.
- Glycylproline + Water ⇌ Glycine + L-proline in the cytosol. Hydrolysis of Prolylglycine (EC 3.4.13.18), encoded by (EC2875000_RS21645 or WP_001018194.1) or EC2875000_RS00815 or EC2875000_RS10670 or EC2875000_RS17765 or EC2875000_RS21205 or EC2875000_RS18325 or EC2875000_RS10045 or (EC2875000_RS18325 or EC2875000_RS00430). MetaNetX MNXR100360.
- Glycyl-L-tyrosine + Water ⇌ Glycine + L-tyrosine in the cytosol. Hydrolysis of Glycyl-L-tyrosine (EC 3.4.11.23), encoded by (WP_001018194.1 or EC2875000_RS21645) or EC2875000_RS00815 or EC2875000_RS10670 or EC2875000_RS17765 or EC2875000_RS21205 or EC2875000_RS18325 or EC2875000_RS10045 or (EC2875000_RS00430 or EC2875000_RS18325). MetaNetX MNXR29607.
- Gly-Cys + Water → L-cysteine + Glycine in the cytosol. Gly-Cys aminopeptidase, encoded by (WP_001018194.1 or EC2875000_RS21645) or EC2875000_RS00815 or EC2875000_RS10670 or EC2875000_RS17765 or EC2875000_RS21205 or EC2875000_RS18325 or EC2875000_RS10045 or (EC2875000_RS18325 or EC2875000_RS00430). MetaNetX MNXR29604.

Genes: WP_001018194.1, EC2875000_RS21645, EC2875000_RS00815, EC2875000_RS10670, EC2875000_RS17765, EC2875000_RS21205, EC2875000_RS18325, EC2875000_RS10045, EC2875000_RS00430

Subsystem: Peptide metabolism